One subsystem of Lactobacillus_reuteri_MM4_1A_ (opencobra/cobratoolbox), a genome-scale metabolic model of Limosilactobacillus reuteri MM4-1A: 6 reactions and 8 genes.

1. D-Fructose 1-phosphate D-glyceraldehyde-3-phosphate-lyase, EC 4.1.2.13
   D-Fructose 1-phosphate <=> D-Glyceraldehyde + Dihydroxyacetone phosphate  (cytosol)
   Genes: 548485.3.peg.1422

2. phosphomannomutase, EC 5.4.2.8
   D-Mannose 1-phosphate <=> D-Mannose 6-phosphate  (cytosol)
   Genes: 548485.3.peg.1655

3. mannose-6-phosphate isomerase, EC 5.3.1.8
   D-Mannose 6-phosphate <=> D-Fructose 6-phosphate  (cytosol)
   Genes: 548485.3.peg.687 and 548485.3.peg.689

4. D-Fructose-6-phosphate D-erythrose-4-phosphate-lyase
   hydrogenphosphate + D-Fructose 6-phosphate => Water + Acetyl phosphate + D-Erythrose 4-phosphate  (cytosol)
   Genes: 548485.3.peg.153

5. D-sorbitol dehydrogenase (D-fructose producing), EC 1.1.1.14, 1.1.1.15
   Nicotinamide adenine dinucleotide + D-glucitol => proton + Nicotinamide adenine dinucleotide - reduced + D-Fructose  (cytosol)
   Genes: 548485.3.peg.429

6. hexokinase (D-fructose:ATP), EC 2.7.1.1, 2.7.1.4
   ATP + D-Fructose => proton + ADP + D-Fructose 6-phosphate  (cytosol)
   Genes: 548485.3.peg.1250 and 548485.3.peg.1251

Subsystem: Fructose and mannose metabolism